Sulfur cycle - Carnobacterium sp. 17-4
KEGG pathway crn01320
Organism: Carnobacterium sp. 17-4 (Prokaryotes > Bacteria > Bacilli > Carnobacterium)
Projected from a reference pathway through KEGG orthologs, so not all of it need apply to this organism.
Class: Pathway map

## Reactions
* Hydrogen sulfide => L-Cysteine. O-Acetyl-L-serine + Hydrogen sulfide <=> L-Cysteine + Acetate (R00897, EC 2.5.1.47). Catalysed by cysteine synthase: cysK (CAR_c02000).

## Modules complete in this genome
* Cysteine biosynthesis, serine => cysteine (M00021)
